Model Exported from COBRA Toolbox (hongzhonglu/yeast_GEM_multi_omics_analysis): Beta-alanine metabolism
Organism: Saccharomyces cerevisiae S288C
4 reactions and 3 genes.

1. aldehyde dehydrogenase (3-aminopropanal, NAD)
   3-aminopropanal + H2O + NAD → beta-alanine + 2 H+ + NADH  (cytoplasm)
   Genes: HFD1 or ALD3 or ALD2

2. beta-alanine:2-oxoglutarate aminotransferase
   2-oxoglutarate + beta-alanine ⇌ L-glutamate + 3-oxopropanoate  (cytoplasm)
   Note: metabolites observed in metabolomics data (PR #156)

3. 3-Oxopropanoate:NAD+ oxidoreductase (decarboxylating, CoA-acetylating)
   CoA + NAD + 3-oxopropanoate → acetyl-CoA + CO2 + NADH  (cytoplasm)
   Note: metabolites observed in metabolomics data (PR #156)

4. 3-Oxopropanoate:NADP+ oxidoreductase (decarboxylating, CoA-acetylating)
   CoA + NADP(+) + 3-oxopropanoate → acetyl-CoA + CO2 + NADPH  (cytoplasm)
   Note: metabolites observed in metabolomics data (PR #156)